Model Exported from COBRA Toolbox (LucianaMartins26/DielModels): Peptidoglycan biosynthesis
Organism: an organism or community that the file does not name
4 reactions and 2 genes.
The model file names no subsystems; reactions are grouped by the subsystem or pathway that their identifiers have in BiGG, VMH, KEGG or MetaCyc, so a group may be only a fragment of its pathway.

reaction | equation | compartment | EC | gene rule | PMID
R05629: UDPMurAc(oyl-L-Ala-D-gamma-Glu-L-Lys-D-Ala-D-Ala):undecaprenyl- | UDPMurAc(oyl_L_Ala_D_gamma_Glu_L_Lys_D_Ala_D_Ala) + di_trans,poly_cis_Undecaprenyl phosphate <=> UMP + MurAc(oyl_L_Ala_D_gamma_Glu_L_Lys_D_Ala_D_Ala)_diphospho_undecaprenol | cytosol | - | 102581883 | -
R05662: UDP-N-acetylglucosamine-N-acetylmuramyl-(pentapeptide)pyrophosphoryl-undecaprenol N-acetylglucosamine transferase | UDP_N_acetyl_D_glucosamine + MurAc(oyl_L_Ala_D_gamma_Glu_L_Lys_D_Ala_D_Ala)_diphospho_undecaprenol <=> UDP + Undecaprenyl_diphospho_N_acetylmuramoyl_(N_acetylglucosamine)_L_alanyl_gamma_D_glutamyl_L_lysyl_D_alanyl_D_alanine | cytosol | - | 102602557 | -
R05630: UDPMurAc(oyl-L-Ala-D-gamma-Glu-L-Lys-D-Ala-D-Ala):undecaprenyl- | di_trans,poly_cis_Undecaprenyl phosphate + UDP_N_acetylmuramoyl_L_alanyl_D_glutamyl_6_carboxy_L_lysyl_D_alanyl_D_alanine => UMP + Undecaprenyl_diphospho_N_acetylmuramoyl_L_alanyl_D_glutamyl_meso_2,6_diaminopimeloyl_D_alanyl_D_alanine | cytosol | - | 102581883 | -
R05032: UDP-N-acetylglucosamine-N-acetylmuramyl-(pentapeptide)pyrophosphoryl-undecaprenol N-acetylglucosamine transferase | UDP_N_acetyl_D_glucosamine + Undecaprenyl_diphospho_N_acetylmuramoyl_L_alanyl_D_glutamyl_meso_2,6_diaminopimeloyl_D_alanyl_D_alanine => UDP + Undecaprenyl_diphospho_N_acetylmuramoyl_(N_acetylglucosamine)_L_alanyl_D_glutamyl_meso_2,6_diaminopimeloyl_D_alanyl_D_alanine | cytosol | - | 102602557 | -

Genes: 102581883, 102602557